Naphthalene degradation in Acetobacter pasteurianus IFO 3283-26
Subsystem of Path2Models BMID000000141215, a genome-scale metabolic model of Acetobacter pasteurianus IFO 3283-26. It holds 2 reactions and 3 genes.
The model assigns no subsystems; reactions are grouped by the KEGG pathway of their KEGG reaction, so a group may be only a fragment of its pathway. Arrows are two-way because the pipeline did not curate directions.

1. 1-hydroxymethylnaphthalene:NAD+ oxidoreductase, EC 1.1.1.1
   H(+) + NADH(2-) + 1-naphthaldehyde <-> (1-naphthyl)methanol + NAD(+)  (intracellular)
   Genes: APA26_00250 or APA26_08590 or APA26_12700

2. (2-naphthyl)methanol:NAD+ oxidoreductase, EC 1.1.1.1, 1.1.1.90
   H(+) + NADH(2-) + 2-naphthaldehyde <-> (2-naphthyl)methanol + NAD(+)  (intracellular)
   Genes: APA26_00250 or APA26_08590 or APA26_12700